# De Novo Triacylglycerol Biosynthesis TG(10:0/i-17:0/18:0) (SMP0158923, PW160592)

Organism: Bos taurus
Category: Metabolite Pathway / Metabolic
Propagated by homology from SMP0032213

## Summary
A triglyceride (TG, triacylglycerol, TAG, or triacylglyceride) is an ester derived from glycerol and three fatty acids. Triglycerides are the main constituents of body fat in humans and other animals, as well as vegetable fat. They are also present in the blood to enable the bidirectional transference of adipose fat and blood glucose from the liver, and are a major component of human skin oils. (Wikipedia) De novo biosynthesis of triglycerides is also known as the phosphatidic acid pathway, and it is mainly associated with the liver and adipose tissue. All membrane-localized enzymes are coloured dark green in the image. First, dihydroxyacetone phosphate (or glycerone phosphate) from glycolysis is used by the cytosolic enzyme glycerol-3-phosphate dehydrogenase [NAD(+)] to synthesize sn-glycerol 3-phosphate. Second, the mitochondrial outer membrane enzyme glycerol-3-phosphate acyltransferase esterifies an acyl-group to the sn-1 position of sn-glycerol 3-phosphate to form 1-acyl-sn-glycerol 3-phosphate (lysophosphatidic acid or LPA). The next three steps are localized to the endoplasmic reticulum membrane. The enzyme 1-acyl-sn-glycerol-3-phosphate acyltransferase converts LPA into phosphatidic acid (1,2-diacyl-sn-glycerol 3-phosphate) by esterifying an acyl-group to the sn-2 position of the glycerol backbone. Next, magnesium-dependent phosphatidate phosphatase catalyzes the conversion of phosphatidic acid into diacylglycerol. Last, the enzyme diacylglycerol O-acyltransferase synthesizes triacylglycerol from diacylglycerol and a fatty acyl-CoA.

## Proteins
Glycerol-3-phosphate dehydrogenase [NAD(+)], cytoplasmic (GPD1, Q5EA88)

## Metabolites
Coenzyme A; Decanoyl-CoA; DG(10:0/i-17:0/0:0); Dihydroxyacetone phosphate; Glycerol 3-phosphate; Hydrogen Ion; Isoheptadecanoyl-CoA; LysoPA(10:0/0:0); NAD; NADH; PA(10:0/i-17:0); Phosphate; Stearoyl-CoA; TG(10:0/i-17:0/18:0); Water

## Reactions among these elements
1. Dihydroxyacetone phosphate + NADH => Glycerol 3-phosphate + NAD; catalysed by Glycerol-3-phosphate dehydrogenase [NAD(+)], cytoplasmic (GPD1)
2. Decanoyl-CoA + Glycerol 3-phosphate => Coenzyme A + LysoPA(10:0/0:0); catalysed by Glycerol-3-phosphate acyltransferase (GNPAT), glycerol-3-phosphate acyltransferase
3. LysoPA(10:0/0:0) + Isoheptadecanoyl-CoA => Coenzyme A + PA(10:0/i-17:0); catalysed by 1-Acyl-sn-glycerol-3-phosphate acyltransferase (AGPAT1)
4. PA(10:0/i-17:0) + Water => DG(10:0/i-17:0/0:0) + Phosphate; catalysed by Phosphatidate phosphatase
5. DG(10:0/i-17:0/0:0) + Stearoyl-CoA => TG(10:0/i-17:0/18:0) + Coenzyme A; catalysed by Diacylglycerol O-acyltransferase

## References
PMID 16305752, PMID 16276094, PMID 11860120, PMID 19393038, PMID 11827942, PMID 12077321